Propanoate metabolism in Fructilactobacillus lindneri
Subsystem of Lactobacillus lindneri strain TMW 1.481 (Tjmoutinho/Lactobacillus), a genome-scale metabolic model of Fructilactobacillus lindneri. It holds 6 reactions and 6 genes.
The model file names no subsystems; reactions are grouped by the subsystem or pathway that their identifiers have in BiGG, VMH, KEGG or MetaCyc, so a group may be only a fragment of its pathway.

1. (S)-2-Methyl-3-oxopropanoyl-CoA:pyruvate carboxyltransferase (rxn00678_c), EC 2.1.3.1
   Pyruvate + D-methylmalonyl-CoA <=> Oxaloacetate + Propionyl-CoA  (cytosol)
   Genes: 53444_._21_._peg_._1310

2. Malonyl-CoA:pyruvate carboxytransferase (rxn00258_c), EC 2.1.3.1
   Pyruvate + Malonyl-CoA <=> Acetyl-CoA + Oxaloacetate  (cytosol)
   Genes: 53444_._21_._peg_._1310

3. propanoyl-CoA:phosphate propanoyltransferase (rxn00670_c), EC 2.3.1.-, 2.3.1.222, 2.3.1.8
   Phosphate + Propionyl-CoA <=> CoA + Propionyl phosphate  (cytosol)
   Genes: 53444_._21_._peg_._1351

4. ATP:propanoate phosphotransferase (rxn00985_c), EC 2.7.2.1, 2.7.2.15
   ATP + Propionate <=> ADP + Propionyl phosphate  (cytosol)
   Genes: 53444_._21_._peg_._1218

5. 3-oxopropanoate:NADP+ oxidoreductase (CoA-malonylating) (rxn00532_c), EC 1.2.1.-, 1.2.1.18, 1.2.1.75
   NADP + CoA + 3-Oxopropanoate <=> NADPH + H+ + Malonyl-CoA  (cytosol)
   Genes: 53444_._21_._peg_._449

6. 2-Hydroxybutyrate:NAD+ oxidoreductase (rxn00741_c), EC 1.1.1.27
   NAD + 2-Hydroxybutyrate <=> NADH + H+ + 2-Oxobutyrate  (cytosol)
   Genes: 53444_._21_._peg_._734 or 53444_._21_._peg_._8

Genes: 53444_._21_._peg_._1310, 53444_._21_._peg_._449, 53444_._21_._peg_._1351, 53444_._21_._peg_._1218, 53444_._21_._peg_._734, 53444_._21_._peg_._8